One subsystem of Model Exported from COBRA Toolbox (emilpaulitz/PCM), a genome-scale metabolic model of Arabidopsis thaliana: 39 reactions and 19 genes.

1. A-CoA carboxylase, EC 6.4.1.2
   Adenosine 5-triphosphate + [FA0705] CoA 2:0 [Acetyl coenzyme A] + Bicarbonate -> Adenosine 5-diphosphate + Orthophosphate + H+, proton + [FA0705] CoA 3:1;O2 [Malonyl-Coenzyme A]  (chloroplast)

2. enoyl-(acyl carrier protein) reductase, EC 1.3.1.9
   Nicotinamide adenine dinucleotide - reduced + H+, proton + [FA0706] 4:1(2E)-acp [But-2-enoyl-(acyl-carrier-protein)] -> Nicotinamide adenine dinucleotide + [FA0706] 4:0-acp [Butyryl-(acyl-carrier-protein)]  (chloroplast)
   Genes: LOC100192829 or LOC100193519

3. ketoacyl-(ACP) synthase I, EC 2.3.1.41
   H+, proton + Malonyl-acyl-carrier-protein + [FA0706] 4:0-acp [Butyryl-(acyl-carrier-protein)] -> CO2, carbon dioxide + holo-[acyl-carrier-protein] + [FA0706] 6:1;O-acp [3-Oxohexanoyl-(acyl-carrier-protein)]  (chloroplast)
   Genes: lcl_NC_050101.1_prot_NP_001149639.1_2296 or lcl_NC_050104.1_prot_NP_001146139.1_272
   Evidence: PMID 21081696

4. malonyl-CoA:[acyl-carrier-protein] S-malonyltransferase, EC 2.3.1.39, 2.3.1.85, 2.3.1.86, 2.3.1.-
   [FA0705] CoA 3:1;O2 [Malonyl-Coenzyme A] + holo-[acyl-carrier-protein] <-> Coenzyme A + Malonyl-acyl-carrier-protein  (chloroplast)
   Genes: lcl_NC_050096.1_prot_NP_001150334.1_1849

5. ketoacyl-(ACP) synthase I, EC 2.3.1.41
   H+, proton + Malonyl-acyl-carrier-protein + [FA0706] 6:0-acp [Hexanoyl-(acyl-carrier-protein)] -> CO2, carbon dioxide + holo-[acyl-carrier-protein] + [FA0706] 8:1;O-acp [3-Oxooctanoyl-(acyl-carrier-protein)]  (chloroplast)
   Genes: lcl_NC_050101.1_prot_NP_001149639.1_2296 or lcl_NC_050104.1_prot_NP_001146139.1_272
   Evidence: PMID 21081696

6. decanoyl-[acyl-carrier protein] hydrolase, EC 3.1.2.21
   H2O, water + [FA0706] 10:0-acp [Decanoyl-(acyl-carrier-protein)] <-> H+, proton + holo-[acyl-carrier-protein] + Decanoic acid  (chloroplast)
   Genes: Q39473

7. enoyl-(acyl carrier protein) reductase, EC 1.3.1.9
   Nicotinamide adenine dinucleotide - reduced + H+, proton + [FA0706] 6:1(2E)-acp [trans-Hex-2-enoyl-(acyl-carrier-protein)] -> Nicotinamide adenine dinucleotide + [FA0706] 6:0-acp [Hexanoyl-(acyl-carrier-protein)]  (chloroplast)
   Genes: LOC100192829 or LOC100193519

8. enoyl-(acyl carrier protein) reductase, EC 1.3.1.9
   Nicotinamide adenine dinucleotide - reduced + H+, proton + [FA0706] 8:1(2E)-acp [trans-Oct-2-enoyl-(acyl-carrier-protein)] -> Nicotinamide adenine dinucleotide + [FA0706] 8:0-acp [Octanoyl-(acyl-carrier-protein)]  (chloroplast)
   Genes: LOC100192829 or LOC100193519

9. ketoacyl-(ACP) synthase I, EC 2.3.1.41
   H+, proton + Malonyl-acyl-carrier-protein + [FA0706] 8:0-acp [Octanoyl-(acyl-carrier-protein)] -> CO2, carbon dioxide + holo-[acyl-carrier-protein] + [FA0706] 10:1;O-acp [3-Oxodecanoyl-(acyl-carrier-protein)]  (chloroplast)
   Genes: lcl_NC_050101.1_prot_NP_001149639.1_2296 or lcl_NC_050104.1_prot_NP_001146139.1_272
   Evidence: PMID 21081696

10. dodecanoyl-[acyl-carrier-protein] hydrolase, EC 3.1.2.21
   H2O, water + [FA0706] 12:0-acp [Lauroyl-(acyl-carrier-protein)] <-> H+, proton + holo-[acyl-carrier-protein] + Dodecanoic acid  (chloroplast)
   Genes: FaTA [At3g25110] or AT4G13050 [At4g13050]

11. enoyl-(acyl carrier protein) reductase, EC 1.3.1.9
   Nicotinamide adenine dinucleotide - reduced + H+, proton + [FA0706] 10:1(2E)-acp [10:1(2E)-acp [trans-Dec-2-enoyl-(acyl-carrier-protein)]] -> Nicotinamide adenine dinucleotide + [FA0706] 10:0-acp [Decanoyl-(acyl-carrier-protein)]  (chloroplast)
   Genes: LOC100192829 or LOC100193519

12. ketoacyl-(ACP) synthase I, EC 2.3.1.41
   H+, proton + Malonyl-acyl-carrier-protein + [FA0706] 10:0-acp [Decanoyl-(acyl-carrier-protein)] -> CO2, carbon dioxide + holo-[acyl-carrier-protein] + [FA0706] 12:1;O-acp [3-Oxododecanoyl-(acyl-carrier-protein)]  (chloroplast)
   Genes: lcl_NC_050101.1_prot_NP_001149639.1_2296 or lcl_NC_050104.1_prot_NP_001146139.1_272
   Evidence: PMID 21081696

13. octanoyl-[acyl-carrier protein] hydrolase, EC 3.1.2.21
   H2O, water + [FA0706] 8:0-acp [Octanoyl-(acyl-carrier-protein)] <-> holo-[acyl-carrier-protein] + Octanoic acid  (chloroplast)
   Genes: Q39473

14. 3-oxoacyl-(acyl-carrier-protein) reductase, EC 1.1.1.100
   Nicotinamide adenine dinucleotide phosphate - reduced + H+, proton + [FA0706] 12:1;O-acp [3-Oxododecanoyl-(acyl-carrier-protein)] -> Nicotinamide adenine dinucleotide phosphate + [FA0706] 12:0;O-acp [(R)-3-Hydroxydodecanoyl-(acyl-carrier-protein)]  (chloroplast)
   Genes: LOC100273168 or LOC103646607

15. 3-hydroxyacyl-(acyl-carrier-protein) dehydratase, EC 4.2.1.59
   [FA0706] 12:0;O-acp [(R)-3-Hydroxydodecanoyl-(acyl-carrier-protein)] -> H2O, water + [FA0706] 12:1(2E)-acp [trans-Dodec-2-enoyl-(acyl-carrier-protein)]  (chloroplast)
   Genes: LOC100283232 or lcl_NC_050099.1_prot_NP_001141456.1_823 or lcl_NC_050103.1_prot_NP_001353887.1_2009
   Evidence: PMID 19101548

16. tetradecanoyl-[acyl-carrier protein] hydrolase, EC 3.1.2.14
   H2O, water + [FA0706] 14:0-acp [Tetradecanoyl-(acyl-carrier-protein)] -> holo-[acyl-carrier-protein] + Tetradecanoic acid  (chloroplast)
   Genes: FaTA [At3g25110] or AT4G13050 [At4g13050]
   Note: Imported from aragem model, gpr from Uniprot

17. enoyl-(acyl carrier protein) reductase, EC 1.3.1.9
   Nicotinamide adenine dinucleotide - reduced + H+, proton + [FA0706] 12:1(2E)-acp [trans-Dodec-2-enoyl-(acyl-carrier-protein)] -> Nicotinamide adenine dinucleotide + [FA0706] 12:0-acp [Lauroyl-(acyl-carrier-protein)]  (chloroplast)
   Genes: LOC100192829 or LOC100193519

18. ketoacyl-(ACP) synthase I, EC 2.3.1.41
   H+, proton + Malonyl-acyl-carrier-protein + [FA0706] 12:0-acp [Lauroyl-(acyl-carrier-protein)] -> CO2, carbon dioxide + holo-[acyl-carrier-protein] + [FA0706] 14:1;O-acp [3-Oxotetradecanoyl-(acyl-carrier-protein)]  (chloroplast)
   Genes: lcl_NC_050101.1_prot_NP_001149639.1_2296 or lcl_NC_050104.1_prot_NP_001146139.1_272
   Evidence: PMID 21081696

19. 3-oxoacyl-(acyl-carrier-protein) reductase, EC 1.1.1.100
   Nicotinamide adenine dinucleotide phosphate - reduced + H+, proton + [FA0706] 14:1;O-acp [3-Oxotetradecanoyl-(acyl-carrier-protein)] -> Nicotinamide adenine dinucleotide phosphate + [FA0706] 14:0;O-acp [(3R)-3-Hydroxytetradecanoyl-(acyl-carrier-protein)]  (chloroplast)
   Genes: LOC100273168 or LOC103646607

20. 3-hydroxyacyl-(acyl-carrier-protein) dehydratase, EC 4.2.1.59
   [FA0706] 14:0;O-acp [(3R)-3-Hydroxytetradecanoyl-(acyl-carrier-protein)] -> H2O, water + [FA0706] 14:1(2E)-acp [trans-Tetradec-2-enoyl-(acyl-carrier-protein)]  (chloroplast)
   Genes: LOC100283232 or lcl_NC_050099.1_prot_NP_001141456.1_823 or lcl_NC_050103.1_prot_NP_001353887.1_2009
   Evidence: PMID 19101548

21. enoyl-(acyl carrier protein) reductase, EC 1.3.1.9
   Nicotinamide adenine dinucleotide - reduced + H+, proton + [FA0706] 14:1(2E)-acp [trans-Tetradec-2-enoyl-(acyl-carrier-protein)] -> Nicotinamide adenine dinucleotide + [FA0706] 14:0-acp [Tetradecanoyl-(acyl-carrier-protein)]  (chloroplast)
   Genes: LOC100192829 or LOC100193519

22. ketoacyl-(ACP) synthase I, EC 2.3.1.41
   H+, proton + Malonyl-acyl-carrier-protein + [FA0706] 14:0-acp [Tetradecanoyl-(acyl-carrier-protein)] -> CO2, carbon dioxide + holo-[acyl-carrier-protein] + [FA0706] 16:1;O-acp [3-Oxohexadecanoyl-(acyl-carrier-protein)]  (chloroplast)
   Genes: lcl_NC_050101.1_prot_NP_001149639.1_2296 or lcl_NC_050104.1_prot_NP_001146139.1_272
   Evidence: PMID 21081696

23. 3-oxoacyl-(acyl-carrier-protein) reductase, EC 1.1.1.100
   Nicotinamide adenine dinucleotide phosphate - reduced + H+, proton + [FA0706] 16:1;O-acp [3-Oxohexadecanoyl-(acyl-carrier-protein)] -> Nicotinamide adenine dinucleotide phosphate + [FA0706] 16:0;O-acp [(3R)-3-Hydroxypalmitoyl-(acyl-carrier-protein)]  (chloroplast)
   Genes: LOC100273168 or LOC103646607

24. 3-hydroxyacyl-(acyl-carrier-protein) dehydratase, EC 4.2.1.59
   [FA0706] 16:0;O-acp [(3R)-3-Hydroxypalmitoyl-(acyl-carrier-protein)] -> H2O, water + [FA0706] 16:1(2E)-acp [trans-Hexadec-2-enoyl-(acyl-carrier-protein)]  (chloroplast)
   Genes: LOC100283232 or lcl_NC_050099.1_prot_NP_001141456.1_823 or lcl_NC_050103.1_prot_NP_001353887.1_2009
   Evidence: PMID 19101548

25. enoyl-(acyl carrier protein) reductase, EC 1.3.1.9
   Nicotinamide adenine dinucleotide - reduced + H+, proton + [FA0706] 16:1(2E)-acp [trans-Hexadec-2-enoyl-(acyl-carrier-protein)] -> Nicotinamide adenine dinucleotide + [FA0706] 16:0-acp [Hexadecanoyl-[acyl-carrier-protein]]  (chloroplast)
   Genes: LOC100192829 or LOC100193519

26. ketoacyl-(ACP) synthase II, EC 2.3.1.179
   H+, proton + Malonyl-acyl-carrier-protein + [FA0706] 16:0-acp [Hexadecanoyl-[acyl-carrier-protein]] -> CO2, carbon dioxide + holo-[acyl-carrier-protein] + [FA0706] 18:1;O-acp [3-Oxostearoyl-(acyl-carrier-protein)]  (chloroplast)

27. 3-oxoacyl-(acyl-carrier-protein) reductase, EC 1.1.1.100
   Nicotinamide adenine dinucleotide phosphate - reduced + H+, proton + [FA0706] 18:1;O-acp [3-Oxostearoyl-(acyl-carrier-protein)] -> Nicotinamide adenine dinucleotide phosphate + [FA0706] 18:0;O-acp [(R)-3-Hydroxyoctadecanoyl-(acyl-carrier-protein)]  (chloroplast)
   Genes: LOC100273168 or LOC103646607

28. 3-hydroxyacyl-(acyl-carrier-protein) dehydratase, EC 4.2.1.59
   [FA0706] 18:0;O-acp [(R)-3-Hydroxyoctadecanoyl-(acyl-carrier-protein)] -> H2O, water + [FA0706] 18:1(2E)-acp [trans-Octadec-2-enoyl-(acyl-carrier-protein)]  (chloroplast)
   Genes: LOC100283232 or lcl_NC_050099.1_prot_NP_001141456.1_823 or lcl_NC_050103.1_prot_NP_001353887.1_2009
   Evidence: PMID 19101548

29. enoyl-(acyl carrier protein) reductase, EC 1.3.1.9
   Nicotinamide adenine dinucleotide - reduced + H+, proton + [FA0706] 18:1(2E)-acp [trans-Octadec-2-enoyl-(acyl-carrier-protein)] -> Nicotinamide adenine dinucleotide + [FA0706] 18:0-acp [Stearoyl-(acyl-carrier-protein)]  (chloroplast)
   Genes: LOC100192829 or LOC100193519

30. stearoyl-(acyl-carrier-protein) 9-desaturase, EC 1.14.19.2
   O2, oxygen + 2 H+, proton + 2 Reduced ferredoxin + [FA0706] 18:0-acp [Stearoyl-(acyl-carrier-protein)] -> 2 H2O, water + 2 Oxidized ferredoxin + [FA0706] 18:1(9Z)-acp [Oleoyl-(acyl-carrier-protein)]  (chloroplast)
   Genes: LOC100272745 or lcl_NC_050098.1_prot_NP_001130573.1_3137 or lcl_NC_050103.1_prot_NP_001131336.2_4013 or lcl_NC_050105.1_prot_NP_001150213.1_2087
   Evidence: PMID 17072561

31. 3-oxoacyl-(acyl-carrier-protein) reductase, EC 1.1.1.100
   Nicotinamide adenine dinucleotide phosphate - reduced + H+, proton + [FA0706] 4:0-acp [Acetoacetyl-(acyl-carrier-protein)] -> Nicotinamide adenine dinucleotide phosphate + [FA0706] 4:0;3OH-acp [(3R)-3-Hydroxybutanoyl-(acyl-carrier-protein)]  (chloroplast)
   Genes: LOC100273168 or LOC103646607

32. 3-hydroxyacyl-(acyl-carrier-protein) dehydratase, EC 4.2.1.59
   [FA0706] 4:0;3OH-acp [(3R)-3-Hydroxybutanoyl-(acyl-carrier-protein)] -> H2O, water + [FA0706] 4:1(2E)-acp [But-2-enoyl-(acyl-carrier-protein)]  (chloroplast)
   Genes: LOC100283232 or lcl_NC_050099.1_prot_NP_001141456.1_823 or lcl_NC_050103.1_prot_NP_001353887.1_2009
   Evidence: PMID 19101548

33. 3-oxoacyl-(acyl-carrier-protein) reductase, EC 1.1.1.100
   Nicotinamide adenine dinucleotide phosphate - reduced + H+, proton + [FA0706] 6:1;O-acp [3-Oxohexanoyl-(acyl-carrier-protein)] -> Nicotinamide adenine dinucleotide phosphate + [FA0706] 6:0;O-acp [(R)-3-Hydroxyhexanoyl-(acyl-carrier-protein)]  (chloroplast)
   Genes: LOC100273168 or LOC103646607

34. 3-hydroxyacyl-(acyl-carrier-protein) dehydratase, EC 4.2.1.59
   [FA0706] 6:0;O-acp [(R)-3-Hydroxyhexanoyl-(acyl-carrier-protein)] -> H2O, water + [FA0706] 6:1(2E)-acp [trans-Hex-2-enoyl-(acyl-carrier-protein)]  (chloroplast)
   Genes: LOC100283232 or lcl_NC_050099.1_prot_NP_001141456.1_823 or lcl_NC_050103.1_prot_NP_001353887.1_2009
   Evidence: PMID 19101548

35. 3-oxoacyl-(acyl-carrier-protein) reductase, EC 1.1.1.100
   Nicotinamide adenine dinucleotide phosphate - reduced + H+, proton + [FA0706] 8:1;O-acp [3-Oxooctanoyl-(acyl-carrier-protein)] -> Nicotinamide adenine dinucleotide phosphate + [FA0706] 8:1;O-acp [(3R)-3-Hydroxyoctanoyl-(acyl-carrier-protein)]  (chloroplast)
   Genes: LOC100273168 or LOC103646607

36. 3-hydroxyacyl-(acyl-carrier-protein) dehydratase, EC 4.2.1.59
   [FA0706] 8:1;O-acp [(3R)-3-Hydroxyoctanoyl-(acyl-carrier-protein)] -> H2O, water + [FA0706] 8:1(2E)-acp [trans-Oct-2-enoyl-(acyl-carrier-protein)]  (chloroplast)
   Genes: LOC100283232 or lcl_NC_050099.1_prot_NP_001141456.1_823 or lcl_NC_050103.1_prot_NP_001353887.1_2009
   Evidence: PMID 19101548

37. 3-oxoacyl-(acyl-carrier-protein) reductase, EC 1.1.1.100
   Nicotinamide adenine dinucleotide phosphate - reduced + H+, proton + [FA0706] 10:1;O-acp [3-Oxodecanoyl-(acyl-carrier-protein)] -> Nicotinamide adenine dinucleotide phosphate + [FA0706] 10:0;O-acp [(R)-3-Hydroxydecanoyl-(acyl-carrier-protein)]  (chloroplast)
   Genes: LOC100273168 or LOC103646607

38. 3-hydroxyacyl-(acyl-carrier-protein) dehydratase, EC 4.2.1.59
   [FA0706] 10:0;O-acp [(R)-3-Hydroxydecanoyl-(acyl-carrier-protein)] -> H2O, water + [FA0706] 10:1(2E)-acp [10:1(2E)-acp [trans-Dec-2-enoyl-(acyl-carrier-protein)]]  (chloroplast)
   Genes: LOC100283232 or lcl_NC_050099.1_prot_NP_001141456.1_823 or lcl_NC_050103.1_prot_NP_001353887.1_2009
   Evidence: PMID 19101548

39. ketoacyl-(ACP) synthase III, EC 2.3.1.180
   [FA0705] CoA 2:0 [Acetyl coenzyme A] + H+, proton + Malonyl-acyl-carrier-protein -> Coenzyme A + CO2, carbon dioxide + [FA0706] 4:0-acp [Acetoacetyl-(acyl-carrier-protein)]  (chloroplast)
   Genes: LOC100280714 or LOC100280787
   Evidence: PMID 20547590

Subsystem: fatty acid synthesis